KBase model GCF_000970305.1: Valine, leucine and isoleucine biosynthesis
Organism: Methanosarcina barkeri 3
9 reactions and 10 genes.
The model file names no subsystems; reactions are grouped by the subsystem or pathway that their identifiers have in BiGG, VMH, KEGG or MetaCyc, so a group may be only a fragment of its pathway.

1. (S)-2-Aceto-2-hydroxybutanoate:NADP+ oxidoreductase (isomerizing) (rxn03436_c0), EC 1.1.1.86, 5.4.99.3
   2-Aceto-2-hydroxybutanoate <-> (R)-3-Hydroxy-3-methyl-2-oxopentanoate  (cytosol)
   Genes: ilvC

2. (R)-2,3-Dihydroxy-3-methylpentanoate:NADP+ oxidoreductase (isomerizing) (rxn03435_c0), EC 1.1.1.86
   NADP + 2,3-Dihydroxy-3-methylvalerate <-> NADPH + H+ + (R)-3-Hydroxy-3-methyl-2-oxopentanoate  (cytosol)
   Genes: ilvC

3. L-Valine:pyruvate aminotransferase (rxn00904_c0), EC 2.6.1.66
   Pyruvate + L-Valine <-> L-Alanine + 3-Methyl-2-oxobutanoate  (cytosol)
   Genes: MSBR3_RS09870

4. acetyl-CoA:3-methyl-2-oxobutanoate C-acetyltransferase (thioester-hydrolysing, carboxymethyl-forming) (rxn00902_c0), EC 2.3.3.13, 4.1.3.12
   H2O + Acetyl-CoA + 3-Methyl-2-oxobutanoate -> CoA + H+ + 2-Isopropylmalate  (cytosol)
   Genes: MSBR3_RS16920 and MSBR3_RS00230

5. 2-Isopropylmalate hydro-lyase (rxn02789_c0), EC 4.2.1.33
   2-Isopropylmalate <-> H2O + 2-Isopropylmaleate  (cytosol)
   Genes: (MSBR3_RS05535 and MSBR3_RS11945) or MSBR3_RS05805 or (MSBR3_RS11945 and MSBR3_RS05535 and MSBR3_RS05805)

6. 3-Isopropylmalate hydro-lyase (rxn02811_c0), EC 4.2.1.33
   3-Isopropylmalate <-> H2O + 2-Isopropylmaleate  (cytosol)
   Genes: (MSBR3_RS05535 and MSBR3_RS11945) or MSBR3_RS05805 or (MSBR3_RS05805 and MSBR3_RS05535 and MSBR3_RS11945)

7. 3-Isopropylmalate:NAD+ oxidoreductase (rxn03062_c0), EC 1.1.1.85
   NAD + 3-Isopropylmalate <-> NADH + H+ + 2-isopropyl-3-oxosuccinate  (cytosol)
   Genes: MSBR3_RS11950 and MSBR3_RS16915

8. (R)-2,3-Dihydroxy-3-methylpentanoate hydro-lyase (rxn03437_c0), EC 4.2.1.9
   2,3-Dihydroxy-3-methylvalerate -> H2O + 3MOP  (cytosol)
   Genes: ilvD and ilvD

9. (R)-2,3-Dihydroxy-3-methylbutanoate:NADP+ oxidoreductase (isomerizing) (rxn03068_c0), EC 1.1.1.86
   NADP + 2,3-Dihydroxy-isovalerate <-> NADPH + H+ + 2-Oxo-3-hydroxyisovalerate  (cytosol)
   Genes: ilvC